Metabolic pathways - Kosakonia sacchari (part 9 of 9)
KEGG pathway ksa01100
Organism: Kosakonia sacchari (Prokaryotes > Bacteria > Enterobacteria > Kosakonia)
Derived from the reference map by orthology, which does not show that the pathway is active here.

[Further reactions]
* 2-Keto-D-gluconic acid <=> D-Gluconic acid. D-Gluconic acid + NADP+ <=> 2-Keto-D-gluconic acid + NADPH + H+ (R01739, EC 1.1.1.215). Catalysed by glyoxylate/hydroxypyruvate/2-ketogluconate reductase: C813_16380.
* O-Acetyl-L-homoserine <=> L-Homoserine. Acetyl-CoA + L-Homoserine <=> CoA + O-Acetyl-L-homoserine (R01776, EC 2.3.1.31). Catalysed by homoserine O-succinyltransferase/O-acetyltransferase: C813_14025.
* O-Acetyl-L-homoserine <=> L-Homocysteine. O-Acetyl-L-homoserine + Thiosulfate + Thioredoxin + H+ <=> L-Homocysteine + Sulfite + Thioredoxin disulfide + Acetate (R02026). Catalysed by cystathionine gamma-synthase: C813_14830.
* Imidazole-4-acetaldehyde <=> Imidazole-4-acetate. Imidazole-4-acetaldehyde + NAD+ + H2O <=> Imidazole-4-acetate + NADH + H+ (R04065, EC 1.2.1.3). Catalysed by aldehyde dehydrogenase (NAD+): C813_03930.
* Mannitol <=> D-Mannitol 1-phosphate. D-Mannitol 1-phosphate + H2O <=> Mannitol + Orthophosphate (R02167, EC 3.1.3.22). Catalysed by mannitol-1-/sugar-/sorbitol-6-phosphatase: C813_23100; mannitol-1-/sugar-/sorbitol-6-/2-deoxyglucose-6-phosphatase: C813_04970.
* D-Mannitol 1-phosphate <=> D-Fructose 6-phosphate. D-Mannitol 1-phosphate + NAD+ <=> D-Fructose 6-phosphate + NADH + H+ (R00758, EC 1.1.1.17). Catalysed by mannitol-1-phosphate 5-dehydrogenase: C813_16235.
* (S)-Lactaldehyde <=> (S)-Lactate. (S)-Lactaldehyde + NAD+ + H2O <=> (S)-Lactate + NADH + H+ (R01446, EC 1.2.1.22). Catalysed by lactaldehyde dehydrogenase / glycolaldehyde dehydrogenase: C813_24430.
* (S)-Lactaldehyde <=> Methylglyoxal. (S)-Lactaldehyde + NAD+ <=> Methylglyoxal + NADH + H+ (R10715, EC 1.1.1.6). Catalysed by glycerol dehydrogenase: gldA.
* Arachidonate <=> Phosphatidylcholine. Phosphatidylcholine + H2O <=> 1-Acyl-sn-glycero-3-phosphocholine + Arachidonate (R01317, EC 3.1.1.4). Catalysed by phospholipase A1/A2: C813_14435.
* Nicotinamide-beta-riboside <=> Nicotinamide. Nicotinamide-beta-riboside + Orthophosphate <=> Nicotinamide + alpha-D-Ribose 1-phosphate (R02294, EC 2.4.2.1). Catalysed by purine-nucleoside phosphorylase: C813_11740.
* Nicotinamide-beta-riboside <=> Nicotinamide D-ribonucleotide. Nicotinamide D-ribonucleotide + H2O <=> Nicotinamide-beta-riboside + Orthophosphate (R02323, EC 3.1.3.5). Catalysed by 5'-nucleotidase: C813_08305; 5'/3'-nucleotidase: C813_20160; 5'-nucleotidase / UDP-sugar diphosphatase: ushA.
* Nicotinamide D-ribonucleotide <=> NAD+. NAD+ + H2O <=> AMP + Nicotinamide D-ribonucleotide (R00103, EC 3.6.1.22, 3.6.1.9). Catalysed by NAD+ diphosphatase: nudC; nucleoside triphosphate diphosphatase: C813_10560.
* Nicotinamide D-ribonucleotide <=> NAD+. ATP + Nicotinamide D-ribonucleotide <=> Diphosphate + NAD+ (R00137, EC 2.7.7.1, 2.7.7.18). Catalysed by nicotinate-nucleotide adenylyltransferase: C813_08425; HTH-type transcriptional regulator, transcriptional repressor of NAD biosynthesis genes: C813_11715, C813_13770.
* Nicotinamide D-ribonucleotide <=> Nicotinamide. Nicotinamide D-ribonucleotide + Diphosphate <=> Nicotinamide + 5-Phospho-alpha-D-ribose 1-diphosphate (R01271, EC 2.4.2.12). Catalysed by nicotinamide phosphoribosyltransferase: C813_17400.
* Nicotinamide D-ribonucleotide <=> Nicotinate D-ribonucleotide. Nicotinamide D-ribonucleotide + H2O <=> Nicotinate D-ribonucleotide + Ammonia (R02322, EC 3.5.1.42). Catalysed by nicotinamide-nucleotide amidase: C813_20900.
* Nicotinamide-beta-riboside <=> Nicotinamide D-ribonucleotide. ATP + Nicotinamide-beta-riboside <=> ADP + Nicotinamide D-ribonucleotide (R02324, EC 2.7.1.22). Catalysed by HTH-type transcriptional regulator, transcriptional repressor of NAD biosynthesis genes: C813_11715, C813_13770.
* L-Rhamnose <=> L-Rhamnulose (R02437, EC 5.3.1.14). Catalysed by L-rhamnose isomerase: C813_15005.
* L-Rhamnulose <=> L-Rhamnulose 1-phosphate. ATP + L-Rhamnulose <=> ADP + L-Rhamnulose 1-phosphate (R03014, EC 2.7.1.5). Catalysed by rhamnulokinase: C813_15000.
* L-Rhamnulose 1-phosphate <=> Glycerone phosphate. L-Rhamnulose 1-phosphate <=> Glycerone phosphate + (S)-Lactaldehyde (R02263, EC 4.1.2.19). Catalysed by rhamnulose-1-phosphate aldolase: C813_15010.
* Deoxycytidine <=> Deoxyuridine. Deoxycytidine + H2O <=> Deoxyuridine + Ammonia (R02485, EC 3.5.4.5). Catalysed by cytidine deaminase: C813_23620.
* Deoxyuridine <=> dUMP. ATP + Deoxyuridine <=> ADP + dUMP (R02099, EC 2.7.1.21). Catalysed by thymidine kinase: C813_02290.
* Deoxyuridine <=> dUMP. dUMP + H2O <=> Deoxyuridine + Orthophosphate (R02102, EC 3.1.3.5, 3.1.3.89, 3.1.3.-). Catalysed by 5'-nucleotidase: C813_08305; 5'/3'-nucleotidase: C813_20160; 5'-deoxynucleotidase: C813_23110; pyrimidine 5'-nucleotidase: C813_11795; 5'-nucleotidase / UDP-sugar diphosphatase: ushA.
* Deoxyuridine <=> Uracil. Deoxyuridine + Orthophosphate <=> Uracil + 2-Deoxy-D-ribose 1-phosphate (R02484, EC 2.4.2.3, 2.4.2.4, 2.4.2.1). Catalysed by uridine phosphorylase: C813_14385; thymidine phosphorylase: C813_11750; purine-nucleoside phosphorylase: C813_11740.
* (R)-Lactaldehyde <=> Methylglyoxal. (R)-Lactaldehyde + NAD+ <=> Methylglyoxal + NADH + H+ (R02527, EC 1.1.1.79). Catalysed by glyoxylate/hydroxypyruvate reductase: C813_05900.
* (R)-S-Lactoylglutathione <=> Methylglyoxal. (R)-S-Lactoylglutathione <=> Glutathione + Methylglyoxal (R02530, EC 4.4.1.5). Catalysed by lactoylglutathione lyase: C813_04650, C813_22650.
* Mannitol <=> D-Mannitol 1-phosphate. Protein N(pi)-phospho-L-histidine + Mannitol <=> Protein histidine + D-Mannitol 1-phosphate (R02704, EC 2.7.1.197). Catalysed by mannitol PTS system EIICBA or EIICB component: C813_16240.
* beta-D-Fructose 6-phosphate <=> alpha-D-Glucose 6-phosphate. alpha-D-Glucose 6-phosphate <=> beta-D-Fructose 6-phosphate (R02740, EC 5.3.1.9). Catalysed by glucose-6-phosphate isomerase: C813_13920.
* 2-Deoxy-D-ribose 1-phosphate <=> 2-Deoxy-D-ribose 5-phosphate (R02749, EC 5.4.2.7). Catalysed by phosphopentomutase: C813_11745.
* 2-Deoxy-D-ribose 5-phosphate <=> D-Glyceraldehyde 3-phosphate. 2-Deoxy-D-ribose 5-phosphate <=> D-Glyceraldehyde 3-phosphate + Acetaldehyde (R01066, EC 4.1.2.4). Catalysed by deoxyribose-phosphate aldolase: C813_11755.
* 2-Deoxy-D-ribose 5-phosphate <=> Deoxyribose. 2-Deoxy-D-ribose 5-phosphate + ADP <=> Deoxyribose + ATP (R02750, EC 2.7.1.15). Catalysed by ribokinase: C813_15315.
* 3-Oxoacyl-[acyl-carrier protein] <=> (3R)-3-Hydroxyacyl-[acyl-carrier protein]. (3R)-3-Hydroxyacyl-[acyl-carrier protein] + NADP+ <=> 3-Oxoacyl-[acyl-carrier protein] + NADPH + H+ (R02767, EC 1.1.1.100). Catalysed by 3-oxoacyl-[acyl-carrier protein] reductase: fabG, C813_06045, C813_06525, C813_08835.
* (3R)-3-Hydroxyacyl-[acyl-carrier protein] <=> trans-2,3-Dehydroacyl-[acyl-carrier protein]. (3R)-3-Hydroxyacyl-[acyl-carrier protein] <=> trans-2,3-Dehydroacyl-[acyl-carrier protein] + H2O (R10208, EC 4.2.1.59). Catalysed by 3-hydroxyacyl-[acyl-carrier protein] dehydratase / trans-2-decenoyl-[acyl-carrier protein] isomerase: C813_06640; 3-hydroxyacyl-[acyl-carrier-protein] dehydratase: C813_10890.
* UDP-N-acetylmuramoyl-L-alanine <=> UDP-N-acetylmuramoyl-L-alanyl-D-glutamate. ATP + UDP-N-acetylmuramoyl-L-alanine + D-Glutamate <=> ADP + Orthophosphate + UDP-N-acetylmuramoyl-L-alanyl-D-glutamate (R02783, EC 6.3.2.9). Catalysed by UDP-N-acetylmuramoylalanine--D-glutamate ligase: murD (C813_11310).
* UDP-N-acetylmuramoyl-L-alanyl-gamma-D-glutamyl-L-lysine <=> UDPMurNAc(oyl-L-Ala-D-gamma-Glu-L-Lys-D-Ala-D-Ala). ATP + UDP-N-acetylmuramoyl-L-alanyl-gamma-D-glutamyl-L-lysine + D-Alanyl-D-alanine <=> ADP + Orthophosphate + UDPMurNAc(oyl-L-Ala-D-gamma-Glu-L-Lys-D-Ala-D-Ala) (R04573, EC 6.3.2.10). Catalysed by UDP-N-acetylmuramoyl-tripeptide--D-alanyl-D-alanine ligase: C813_11320.
* UDPMurNAc(oyl-L-Ala-D-gamma-Glu-L-Lys-D-Ala-D-Ala) <=> MurAc(oyl-L-Ala-D-gamma-Glu-L-Lys-D-Ala-D-Ala)-diphospho-undecaprenol. UDPMurNAc(oyl-L-Ala-D-gamma-Glu-L-Lys-D-Ala-D-Ala) + di-trans,poly-cis-Undecaprenyl phosphate <=> UMP + MurAc(oyl-L-Ala-D-gamma-Glu-L-Lys-D-Ala-D-Ala)-diphospho-undecaprenol (R05629, EC 2.7.8.13). Catalysed by phospho-N-acetylmuramoyl-pentapeptide-transferase: C813_11315.
* MurAc(oyl-L-Ala-D-gamma-Glu-L-Lys-D-Ala-D-Ala)-diphospho-undecaprenol <=> Undecaprenyl-diphospho-N-acetylmuramoyl-(N-acetylglucosamine)-L-alanyl-gamma-D-glutamyl-L-lysyl-D-alanyl-D-alanine. MurAc(oyl-L-Ala-D-gamma-Glu-L-Lys-D-Ala-D-Ala)-diphospho-undecaprenol + UDP-N-acetyl-alpha-D-glucosamine <=> Undecaprenyl-diphospho-N-acetylmuramoyl-(N-acetylglucosamine)-L-alanyl-gamma-D-glutamyl-L-lysyl-D-alanyl-D-alanine + UDP (R05662, EC 2.4.1.227). Catalysed by UDP-N-acetylglucosamine--N-acetylmuramyl-(pentapeptide) pyrophosphoryl-undecaprenol N-acetylglucosamine transferase: C813_11300.
* XTP <=> Xanthosine 5'-phosphate. XTP + H2O <=> Xanthosine 5'-phosphate + Diphosphate (R02720, EC 3.6.1.66). Catalysed by XTP/dITP diphosphohydrolase: C813_19425.
* Pantetheine <=> Pantetheine 4'-phosphate. ATP + Pantetheine <=> ADP + Pantetheine 4'-phosphate (R02971, EC 2.7.1.33). Catalysed by type I pantothenate kinase: C813_14250.
* 3-Mercaptolactate <=> Mercaptopyruvate. 3-Mercaptolactate + NAD+ <=> Mercaptopyruvate + NADH + H+ (R03104, EC 1.1.1.27). Catalysed by L-lactate dehydrogenase: C813_04010.
* UDP-N-acetylmuramoyl-L-alanine <=> UDP-N-acetylmuramate. ATP + UDP-N-acetylmuramate + L-Alanine <=> ADP + Orthophosphate + UDP-N-acetylmuramoyl-L-alanine (R03193, EC 6.3.2.8). Catalysed by UDP-N-acetylmuramate--alanine ligase: C813_11295.
* O-Acetyl-L-homoserine <=> L-Cystathionine. O-Acetyl-L-homoserine + L-Cysteine <=> L-Cystathionine + Acetate (R03217, EC 2.5.1.48). Catalysed by cystathionine gamma-synthase: C813_14830.
* 4-Trimethylammoniobutanal <=> 4-Trimethylammoniobutanoate. 4-Trimethylammoniobutanal + NAD+ + H2O <=> 4-Trimethylammoniobutanoate + NADH + H+ (R03283, EC 1.2.1.3). Catalysed by aldehyde dehydrogenase (NAD+): C813_03930.
* 2',3'-Cyclic AMP <=> 3'-AMP. 2',3'-Cyclic AMP + H2O <=> 3'-AMP (R03537, EC 3.1.4.16). Catalysed by 2',3'-cyclic-nucleotide 2'-phosphodiesterase / 3'-nucleotidase: C813_25430.
* 3'-AMP <=> Adenosine. 3'-AMP + H2O <=> Adenosine + Orthophosphate (R01562, EC 3.1.3.6). Catalysed by 2',3'-cyclic-nucleotide 2'-phosphodiesterase / 3'-nucleotidase: C813_25430; 5'/3'-nucleotidase: C813_20160.
* 2',3'-Cyclic UMP <=> 3'-UMP. 2',3'-Cyclic UMP + H2O <=> 3'-UMP (R03538, EC 3.1.4.16). Catalysed by 2',3'-cyclic-nucleotide 2'-phosphodiesterase / 3'-nucleotidase: C813_25430.
* 3'-UMP <=> Uridine. 3'-UMP + H2O <=> Uridine + Orthophosphate (R01877, EC 3.1.3.6). Catalysed by 2',3'-cyclic-nucleotide 2'-phosphodiesterase / 3'-nucleotidase: C813_25430; 5'/3'-nucleotidase: C813_20160.
* Carbamate <=> Carbamoyl phosphate. ATP + Carbamate <=> ADP + Carbamoyl phosphate (R01395, EC 2.7.2.2, 6.3.5.5). Catalysed by carbamate kinase: C813_12460; carbamoyl-phosphate synthase large subunit: C813_11515; carbamoyl-phosphate synthase small subunit: C813_11520.
* L-Selenocysteine <=> L-Alanine + Hydrogen selenide. L-Selenocysteine + Reduced acceptor <=> Hydrogen selenide + L-Alanine + Acceptor (R03599, EC 4.4.1.16). Catalysed by cysteine desulfurase / selenocysteine lyase: C813_04765.
* Hydrogen selenide <=> Selenophosphoric acid. ATP + Hydrogen selenide + H2O <=> AMP + Selenophosphoric acid + Orthophosphate (R03595, EC 2.7.9.3). Catalysed by selenide, water dikinase: C813_24720.
* Selenophosphoric acid <=> L-Selenocysteinyl-tRNA(Sec). L-Seryl-tRNA(Sec) + Selenophosphoric acid <=> L-Selenocysteinyl-tRNA(Sec) + Orthophosphate (R08219, EC 2.9.1.1). Catalysed by L-seryl-tRNA(Ser) seleniumtransferase: C813_12575, C813_16250.
* Linoleate <=> Phosphatidylcholine. Phosphatidylcholine + H2O <=> 1-Acyl-sn-glycero-3-phosphocholine + Linoleate (R07064, EC 3.1.1.4). Catalysed by phospholipase A1/A2: C813_14435.
* Glutaminyl-tRNA <=> L-Glutamine. ATP + L-Glutamine + tRNA(Gln) <=> AMP + Diphosphate + Glutaminyl-tRNA (R03652, EC 6.1.1.18). Catalysed by glutaminyl-tRNA synthetase: C813_08275.
* Phylloquinone <=> Phylloquinol. Phylloquinone + NADH + H+ <=> Phylloquinol + NAD+ (R03816, EC 1.6.5.2). Catalysed by NAD(P)H dehydrogenase (quinone): C813_12100, C813_20595; NAD(P)H dehydrogenase (quinone): C813_06415, C813_12240; NAD(P)H dehydrogenase (quinone): C813_12760.
* 2',3'-Cyclic CMP <=> 3'-CMP. 2',3'-Cyclic CMP + H2O <=> 3'-CMP (R03929, EC 3.1.4.16). Catalysed by 2',3'-cyclic-nucleotide 2'-phosphodiesterase / 3'-nucleotidase: C813_25430.
* 3'-CMP <=> Cytidine. 3'-CMP + H2O <=> Cytidine + Orthophosphate (R02370, EC 3.1.3.6). Catalysed by 2',3'-cyclic-nucleotide 2'-phosphodiesterase / 3'-nucleotidase: C813_25430; 5'/3'-nucleotidase: C813_20160.
* 3-Hydroxyisovaleryl-CoA <=> 3-Methylcrotonyl-CoA. 3-Hydroxyisovaleryl-CoA <=> 3-Methylcrotonyl-CoA + H2O (R04137, EC 4.2.1.17). Catalysed by 3-hydroxyacyl-CoA dehydrogenase / enoyl-CoA hydratase / 3-hydroxybutyryl-CoA epimerase: C813_26280; 3-hydroxyacyl-CoA dehydrogenase / enoyl-CoA hydratase / 3-hydroxybutyryl-CoA epimerase / enoyl-CoA isomerase: C813_14315.
* Globoside <=> alpha-D-Galactosyl-(1->4)-beta-D-galactosyl-(1->4)-beta-D-glucosyl-(1<->1)-ceramide. alpha-D-Galactosyl-(1->4)-beta-D-galactosyl-(1->4)-beta-D-glucosyl-(1<->1)-ceramide + N-Acetyl-D-galactosamine <=> Globoside + H2O (R04184, EC 3.2.1.52). Catalysed by hexosaminidase: C813_08265, C813_12500.
* (2S,3S)-3-Hydroxy-2-methylbutanoyl-CoA <=> 2-Methylacetoacetyl-CoA. (2S,3S)-3-Hydroxy-2-methylbutanoyl-CoA + NAD+ <=> 2-Methylacetoacetyl-CoA + NADH + H+ (R04203, EC 1.1.1.35). Catalysed by 3-hydroxyacyl-CoA dehydrogenase / enoyl-CoA hydratase / 3-hydroxybutyryl-CoA epimerase: C813_26280; 3-hydroxyacyl-CoA dehydrogenase / enoyl-CoA hydratase / 3-hydroxybutyryl-CoA epimerase / enoyl-CoA isomerase: C813_14315.
* (2S,3S)-3-Hydroxy-2-methylbutanoyl-CoA <=> 2-Methylbut-2-enoyl-CoA. (2S,3S)-3-Hydroxy-2-methylbutanoyl-CoA <=> 2-Methylbut-2-enoyl-CoA + H2O (R04204, EC 4.2.1.17). Catalysed by 3-hydroxyacyl-CoA dehydrogenase / enoyl-CoA hydratase / 3-hydroxybutyryl-CoA epimerase: C813_26280; 3-hydroxyacyl-CoA dehydrogenase / enoyl-CoA hydratase / 3-hydroxybutyryl-CoA epimerase / enoyl-CoA isomerase: C813_14315.
* N-Acetyl-D-galactosaminyl-(N-acetylneuraminyl)-D-galactosyl-D-glucosylceramide <=> GM3. N-Acetyl-D-galactosaminyl-(N-acetylneuraminyl)-D-galactosyl-D-glucosylceramide + H2O <=> GM3 + N-Acetyl-D-galactosamine (R04586, EC 3.2.1.52). Catalysed by hexosaminidase: C813_08265, C813_12500.
* 5-Hydroxyindoleacetaldehyde <=> 5-Hydroxyindoleacetate. 5-Hydroxyindoleacetaldehyde + NAD+ + H2O <=> 5-Hydroxyindoleacetate + H+ + NADH (R04903, EC 1.2.1.3). Catalysed by aldehyde dehydrogenase (NAD+): C813_03930.
* Se-Methyl-L-selenocysteine <=> Methaneselenol. Se-Methyl-L-selenocysteine + H2O <=> Pyruvate + Ammonia + Methaneselenol (R09366, EC 4.4.1.1). Catalysed by cystathionine gamma-lyase: C813_19825.
* L-Selenocysteine <=> L-Selenocystathionine. O-Phosphorylhomoserine + L-Selenocysteine <=> L-Selenocystathionine + Orthophosphate (R04944, EC 2.5.1.48). Catalysed by cystathionine gamma-synthase: C813_14830.
* L-Selenocystathionine <=> Selenohomocysteine. L-Selenocystathionine + H2O <=> Selenohomocysteine + Ammonia + Pyruvate (R04941, EC 4.4.1.13). Catalysed by cysteine-S-conjugate beta-lyase: C813_18940; cysteine-S-conjugate beta-lyase: C813_24640.
* Selenohomocysteine <=> L-Selenomethionine. Selenohomocysteine + 5-Methyltetrahydropteroyltri-L-glutamate <=> L-Selenomethionine + Tetrahydropteroyltri-L-glutamate (R09365, EC 2.1.1.13, 2.1.1.14). Catalysed by 5-methyltetrahydrofolate--homocysteine methyltransferase: C813_13990; 5-methyltetrahydropteroyltriglutamate--homocysteine methyltransferase: C813_14395.
* L-Selenomethionine <=> Methaneselenol. L-Selenomethionine + H2O <=> Methaneselenol + Ammonia + 2-Oxobutanoate (R04770, EC 4.4.1.1). Catalysed by cystathionine gamma-lyase: C813_19825.
* L-Selenomethionine <=> Selenomethionyl-tRNA(Met). ATP + L-Selenomethionine + tRNA(Met) <=> AMP + Diphosphate + Selenomethionyl-tRNA(Met) (R04773, EC 6.1.1.10). Catalysed by methionyl-tRNA synthetase: metG (C813_23770).
* L-Selenocysteine <=> L-Selenocystathionine. O-Succinyl-L-homoserine + L-Selenocysteine <=> L-Selenocystathionine + Succinate (R04946, EC 2.5.1.48). Catalysed by cystathionine gamma-synthase: C813_14830.
* GA2 <=> Lactosylceramide. GA2 + H2O <=> Lactosylceramide + N-Acetyl-D-galactosamine (R03492, EC 3.2.1.52). Catalysed by hexosaminidase: C813_08265, C813_12500.
* 2',3'-Cyclic GMP <=> Guanosine 3'-phosphate. 2',3'-Cyclic GMP + H2O <=> Guanosine 3'-phosphate (R05135, EC 3.1.4.16). Catalysed by 2',3'-cyclic-nucleotide 2'-phosphodiesterase / 3'-nucleotidase: C813_25430.
* Guanosine 3'-phosphate <=> Guanosine. Guanosine 3'-phosphate + H2O <=> Guanosine + Orthophosphate (R02148, EC 3.1.3.6). Catalysed by 2',3'-cyclic-nucleotide 2'-phosphodiesterase / 3'-nucleotidase: C813_25430; 5'/3'-nucleotidase: C813_20160.
* trans-3-Chloroacrylic acid <=> trans-3-Chloroallyl aldehyde. trans-3-Chloroallyl aldehyde + H2O <=> trans-3-Chloroacrylic acid + 2 H+ (R05237, EC 1.2.1.3). Catalysed by aldehyde dehydrogenase (NAD+): C813_03930.
* trans-3-Chloroallyl aldehyde <=> trans-3-Chloro-2-propene-1-ol. trans-3-Chloro-2-propene-1-ol + NAD+ <=> trans-3-Chloroallyl aldehyde + NADH + H+ (R05233, EC 1.1.1.1). Catalysed by alcohol dehydrogenase: C813_15035; S-(hydroxymethyl)glutathione dehydrogenase / alcohol dehydrogenase: C813_02900; acetaldehyde dehydrogenase / alcohol dehydrogenase: C813_02295; alcohol dehydrogenase, propanol-preferring: C813_01690, C813_03430.
* cis-3-Chloroacrylic acid <=> cis-3-Chloroallyl aldehyde. cis-3-Chloroallyl aldehyde + H2O <=> cis-3-Chloroacrylic acid + 2 H+ (R05238, EC 1.2.1.3). Catalysed by aldehyde dehydrogenase (NAD+): C813_03930.
* cis-3-Chloroallyl aldehyde <=> cis-3-Chloro-2-propene-1-ol. cis-3-Chloro-2-propene-1-ol + NAD+ <=> cis-3-Chloroallyl aldehyde + NADH + H+ (R05234, EC 1.1.1.1). Catalysed by alcohol dehydrogenase: C813_15035; S-(hydroxymethyl)glutathione dehydrogenase / alcohol dehydrogenase: C813_02900; acetaldehyde dehydrogenase / alcohol dehydrogenase: C813_02295; alcohol dehydrogenase, propanol-preferring: C813_01690, C813_03430.
* Chloroacetic acid <=> Chloroacetaldehyde. Chloroacetaldehyde + NAD+ + H2O <=> Chloroacetic acid + NADH + H+ (R05286, EC 1.2.1.3). Catalysed by aldehyde dehydrogenase (NAD+): C813_03930.
* cis-2-Chloro-4-carboxymethylenebut-2-en-1,4-olide <=> 2-Chloromaleylacetate. cis-2-Chloro-4-carboxymethylenebut-2-en-1,4-olide + H2O <=> 2-Chloromaleylacetate (R05511, EC 3.1.1.45). Catalysed by carboxymethylenebutenolidase: C813_14390.
* D-Galactarate <=> 5-Dehydro-4-deoxy-D-glucarate. D-Galactarate <=> 5-Dehydro-4-deoxy-D-glucarate + H2O (R05608, EC 4.2.1.42). Catalysed by galactarate dehydratase: C813_18435; L-talarate/galactarate dehydratase: C813_03310.
* Reduced riboflavin <=> Riboflavin. Reduced riboflavin + NADP+ <=> Riboflavin + NADPH + H+ (R05707, EC 1.5.1.41). Catalysed by NAD(P)H-flavin reductase: C813_25565.
* Cobalt-precorrin 3 <=> Cobalt-precorrin 4. Cobalt-precorrin 3 + S-Adenosyl-L-methionine <=> Cobalt-precorrin 4 + S-Adenosyl-L-homocysteine (R05809, EC 2.1.1.131). Catalysed by precorrin-3B C17-methyltransferase / cobalt-factor III methyltransferase: C813_00195.
* D-Sorbitol <=> Sorbitol 6-phosphate. Protein N(pi)-phospho-L-histidine + D-Sorbitol <=> Protein histidine + Sorbitol 6-phosphate (R05820, EC 2.7.1.198). Catalysed by glucitol/sorbitol PTS system EIIA component: C813_20860; glucitol/sorbitol PTS system EIIB component: srlE (C813_20865); glucitol/sorbitol PTS system EIIC component: srlA (C813_20870).
* Sorbitol 6-phosphate <=> D-Fructose 6-phosphate. Sorbitol 6-phosphate + NAD+ <=> D-Fructose 6-phosphate + NADH + H+ (R07133, EC 1.1.1.140). Catalysed by sorbitol-6-phosphate 2-dehydrogenase: C813_20855.
* L-Allothreonine <=> Glycine. L-Allothreonine <=> Glycine + Acetaldehyde (R06171, EC 4.1.2.48). Catalysed by threonine aldolase: C813_07035.
* 1-(1-Alkenyl)-sn-glycero-3-phosphoethanolamine <=> O-1-Alk-1-enyl-2-acyl-sn-glycero-3-phosphoethanolamine. O-1-Alk-1-enyl-2-acyl-sn-glycero-3-phosphoethanolamine + H2O <=> 1-(1-Alkenyl)-sn-glycero-3-phosphoethanolamine + Carboxylate (R07379, EC 3.1.1.4). Catalysed by phospholipase A1/A2: C813_14435.
* (R)-Lipoate <=> Lipoyl-AMP. ATP + (R)-Lipoate <=> Diphosphate + Lipoyl-AMP (R07770, EC 6.3.1.20). Catalysed by lipoate---protein ligase: lplA.
* 4-Fluoromuconolactone <=> 2-Maleylacetate. 4-Fluoromuconolactone + H2O <=> 2-Maleylacetate + Hydrofluoric acid (R08121, EC 3.1.1.45). Catalysed by carboxymethylenebutenolidase: C813_14390.
* N-Acetyl-D-galactosamine <=> N-Acetyl-D-galactosamine 6-phosphate. N-Acetyl-D-galactosamine + Protein N(pi)-phospho-L-histidine <=> N-Acetyl-D-galactosamine 6-phosphate + Protein histidine (R08366, EC 2.7.1.-). Catalysed by N-acetylgalactosamine PTS system EIIA component: C813_18420.
* D-Galactosamine <=> D-Galactosamine 6-phosphate. D-Galactosamine + Protein N(pi)-phospho-L-histidine <=> D-Galactosamine 6-phosphate + Protein histidine (R08367, EC 2.7.1.-). Catalysed by N-acetylgalactosamine PTS system EIIA component: C813_18420; galactosamine PTS system EIIB component: C813_18405; galactosamine PTS system EIIC component: C813_18400; galactosamine PTS system EIID component: C813_18395.
* Reduced riboflavin <=> Riboflavin. Reduced riboflavin + NAD+ <=> Riboflavin + NADH + H+ (R09750, EC 1.5.1.41). Catalysed by NAD(P)H-flavin reductase: C813_25565.
* Linamarin <=> Acetone cyanohydrin. Linamarin + H2O <=> Acetone cyanohydrin + beta-D-Glucose (R10040, EC 3.2.1.21). Catalysed by beta-glucosidase: C813_23685.
* Biotin sulfoxide <=> Biotin. Biotin sulfoxide + NADPH + H+ <=> Biotin + NADP+ + H2O (R10127, EC 1.-.-.-). Catalysed by biotin/methionine sulfoxide reductase: C813_16405.
* Propane-1,2-diol <=> Hydroxyacetone. Propane-1,2-diol + NAD+ <=> Hydroxyacetone + NADH + H+ (R10717, EC 1.1.1.6). Catalysed by glycerol dehydrogenase: gldA.
* L-Allothreonine <=> L-2-Amino-3-oxobutanoic acid. L-Allothreonine + NADP+ <=> L-2-Amino-3-oxobutanoic acid + NADPH + H+ (R10851, EC 1.1.1.381). Catalysed by 3-hydroxy acid dehydrogenase / malonic semialdehyde reductase: C813_04145.
* (S)-2-Aminobutanoate <=> 2-Oxobutanoate. (S)-2-Aminobutanoate + 2-Oxoglutarate <=> 2-Oxobutanoate + L-Glutamate (R10991, EC 2.6.1.42). Catalysed by branched-chain amino acid aminotransferase: C813_14665.
* (S)-2-Aminobutanoate <=> gamma-L-Glutamyl-L-2-aminobutyrate. ATP + L-Glutamate + (S)-2-Aminobutanoate <=> ADP + Orthophosphate + gamma-L-Glutamyl-L-2-aminobutyrate (R10993, EC 6.3.2.2). Catalysed by glutamate---cysteine ligase: C813_20960.
* gamma-L-Glutamyl-L-2-aminobutyrate <=> Ophthalmate. ATP + gamma-L-Glutamyl-L-2-aminobutyrate + Glycine <=> ADP + Orthophosphate + Ophthalmate (R10994, EC 6.3.2.3). Catalysed by glutathione synthase: C813_19470.
* (R)-Lipoate <=> Enzyme N6-(lipoyl)lysine. ATP + (R)-Lipoate + [Lipoyl-carrier protein]-L-lysine <=> Protein N6-(lipoyl)lysine + AMP + Diphosphate (R11143, EC 6.3.1.20). Catalysed by lipoate---protein ligase: lplA.
* Oxamate <=> Oxalate. Oxamate + H2O <=> Oxalate + Ammonia (R11617, EC 3.5.1.126). Catalysed by oxamate amidohydrolase: C813_25260.
* Acyl-[acyl-carrier protein] <=> Acyl phosphate. Acyl-[acyl-carrier protein] + Orthophosphate <=> Acyl phosphate + Acyl-carrier protein (R12240, EC 2.3.1.274). Catalysed by phosphate acyltransferase: C813_05605.
* (R)-Lipoate <=> Lipoylprotein. ATP + (R)-Lipoate + Glycine cleavage system H <=> Lipoylprotein + AMP + Diphosphate (R12433, EC 6.3.1.20). Catalysed by lipoate---protein ligase: lplA.
* Dihydrolipoate <=> Dihydrolipoyl-AMP. ATP + Dihydrolipoate <=> Dihydrolipoyl-AMP + Diphosphate (R12434). Catalysed by lipoate---protein ligase: lplA.
* Daidzin <=> Daidzein. Daidzin + H2O <=> Daidzein + beta-D-Glucose (R13051, EC 3.2.1.21). Catalysed by beta-glucosidase: C813_23685.
* Acyl-[acyl-carrier protein] + Malonyl-[acyl-carrier protein] <=> 3-Oxoacyl-[acyl-carrier protein] + CO2 + Acyl-carrier protein (R02768, EC 2.3.1.179, 2.3.1.41). Catalysed by 3-oxoacyl-[acyl-carrier-protein] synthase I: C813_22945; 3-oxoacyl-[acyl-carrier-protein] synthase II: C813_05575, C813_10750.

[Other genes on the map]
* C813_26645: cyd operon protein YbgT [K00424; EC 7.1.1.7]
* C813_15405: F0F1 ATP synthase subunit alpha [K02111; EC 7.1.2.2, 7.2.2.1]
* C813_15415: F0F1 ATP synthase subunit beta [K02112; EC 7.1.2.2, 7.2.2.1]
* C813_15400: F0F1 ATP synthase subunit delta [K02113]
* atpC (C813_15420): F0F1 ATP synthase subunit epsilon [K02114]
* C813_15410: F0F1 ATP synthase subunit gamma [K02115]
* C813_09895: cytochrome o ubiquinol oxidase subunit III [K02299]
* C813_09900: cytochrome o ubiquinol oxidase subunit IV [K02300]
* C813_08290: glucosamine-6-phosphate deaminase [K02564; EC 3.5.99.6]
* C813_25755: lipopolysaccharide heptosyltransferase 1 [K02841; EC 2.4.99.23]
* C813_16140: ADP-heptose--LPS heptosyltransferase [K02843; EC 2.4.99.24]
* C813_16125: glycosyl transferase family 1 [K02844; EC 2.4.1.-]
* C813_16130: putative lipopolysaccharide heptosyltransferase III [K02849; EC 2.4.99.25]
* C813_11330: peptidoglycan glycosyltransferase FtsI [K03587; EC 3.4.16.4]
* C813_18075: monofunctional biosynthetic peptidoglycan transglycosylase [K03814; EC 2.4.99.28]
* C813_24755: NADH dehydrogenase [K03885; EC 1.6.5.9]
* C813_25305: penicillin-binding protein 1B [K05365; EC 2.4.99.28, 3.4.16.4]
* C813_17235: carboxypeptidase/penicillin-binding protein 1A [K05366; EC 2.4.99.28, 3.4.16.4]
* C813_22025: penicillin-binding protein 1C [K05367; EC 2.4.99.28]
* C813_08455: penicillin-binding protein 2 [K05515; EC 3.4.16.4]
* C813_00130: serine-type D-Ala-D-Ala carboxypeptidase [K07258; EC 3.4.16.4]
* C813_07425: peptidase M15 [K07258; EC 3.4.16.4]
* C813_08470: serine-type D-Ala-D-Ala carboxypeptidase [K07258; EC 3.4.16.4]
* C813_18200: serine-type D-Ala-D-Ala carboxypeptidase [K07259; EC 3.4.16.4, 3.4.21.-]
* C813_18335: hypothetical protein [K24843]
* C813_01340: isomerase/hydrolase [K29029; EC 5.3.2.2]

[Modules complete in this genome]
* Valine/isoleucine biosynthesis, pyruvate => valine / 2-oxobutanoate => isoleucine (M00019)
* Serine biosynthesis, glycerate-3P => serine (M00020)
* Cysteine biosynthesis, serine => cysteine (M00021)
* Shikimate pathway, phosphoenolpyruvate + erythrose-4P => chorismate (M00022)
* Phenylalanine biosynthesis, chorismate => phenylpyruvate => phenylalanine (M00024)
* Tyrosine biosynthesis, chorismate => HPP => tyrosine (M00025)
* GABA (gamma-Aminobutyrate) shunt (M00027)
* Riboflavin biosynthesis, plants and bacteria, GTP => riboflavin/FMN/FAD (M00125)
* Tetrahydrofolate biosynthesis, GTP => THF (M00126)
* Fumarate reductase, prokaryotes (M00150)
* C10-C20 isoprenoid biosynthesis, bacteria (M00364)
* Histidine biosynthesis, PRPP => histidine (M00026)
* Ornithine biosynthesis, glutamate => ornithine (M00028)
* Thiamine biosynthesis, prokaryotes, AIR (+ DXP/tyrosine) => TMP/TPP (M00127)
* De novo purine biosynthesis, PRPP + glutamine => IMP (M00048)
* Adenine ribonucleotide biosynthesis, IMP => ADP,ATP (M00049)
* Guanine ribonucleotide biosynthesis, IMP => GDP,GTP (M00050)
* Pyrimidine ribonucleotide biosynthesis, UMP => UDP/UTP,CDP/CTP (M00052)
* Deoxyribonucleotide biosynthesis, ADP/GDP/CDP/UDP => dATP/dGTP/dCTP/dUTP (M00053)
* Methionine salvage pathway (M00034)
* beta-Oxidation, acyl-CoA synthesis (M00086)
* KDO2-lipid A biosynthesis, Raetz pathway, LpxL-LpxM type (M00060)
* Glucuronate degradation, glucuronate => pyruvate + glyceraldehyde-3P (M00061)
* CMP-KDO biosynthesis, ribulose-5P => CMP-KDO (M00063)
* ADP-LDmanHep biosynthesis, sedoheptulose-7P => ADP-LDmanHep (M00064)
* Cytochrome bd ubiquinol oxidase (M00153)
* Cysteine biosynthesis, homocysteine + serine => cysteine (M00338)
* Histidine degradation, histidine => N-formiminoglutamate => glutamate (M00045)
* Succinate dehydrogenase, prokaryotes (M00149)
* Citrate cycle, first carbon oxidation, oxaloacetate => 2-oxoglutarate (M00010)
* Citrate cycle, second carbon oxidation, 2-oxoglutarate => oxaloacetate (M00011)
* Glyoxylate cycle (M00012)
* Glycolysis, core module involving three-carbon compounds (M00002)
* Gluconeogenesis, oxaloacetate => fructose-6P (M00003)
* PRPP biosynthesis, ribose-5P => PRPP (M00005)
* Pentose phosphate pathway, oxidative phase, glucose-6P => ribulose-5P (M00006)
* Glycolysis (Embden-Meyerhof pathway), glucose => pyruvate (M00001)
* NAD biosynthesis, aspartate => quinolinate => NAD (M00115)
* Menaquinone biosynthesis, chorismate (+ polyprenyl-PP) => menaquinol (M00116)
* Ubiquinone biosynthesis, prokaryotes, chorismate (+ polyprenyl-PP) => ubiquinol (M00117)
* Glutathione biosynthesis, glutamate => glutathione (M00118)
* Pantothenate biosynthesis, valine/L-aspartate => pantothenate (M00119)
* Pentose phosphate pathway, non-oxidative phase, fructose-6P => ribose-5P (M00007)
* Entner-Doudoroff pathway, glucose-6P => glyceraldehyde-3P + pyruvate (M00008)
* Citrate cycle (TCA cycle, Krebs cycle) (M00009)
* Proline biosynthesis, glutamate => proline (M00015)
* Lysine biosynthesis, succinyl-DAP pathway, aspartate => lysine (M00016)
* Methionine biosynthesis, aspartate => homoserine => methionine (M00017)
* Threonine biosynthesis, aspartate => homoserine => threonine (M00018)
* Coenzyme A biosynthesis, pantothenate => CoA (M00120)
* Heme biosynthesis, plants and bacteria, glutamate => heme (M00121)
* Cobalamin biosynthesis, cobyrinate a,c-diamide => cobalamin (M00122)
* Biotin biosynthesis, pimeloyl-ACP/CoA => biotin (M00123)
* Pyridoxal phosphate biosynthesis, erythrose-4P => pyridoxal-P (M00124)
* C5 isoprenoid biosynthesis, non-mevalonate pathway (M00096)
* Assimilatory sulfate reduction, sulfate => H2S (M00176)
* UDP-Glc biosynthesis, Glc => UDP-Glc (M00549)
* Betaine biosynthesis, choline => betaine (M00555)
* Glycine cleavage system (M00621)
* Galactose degradation, Leloir pathway, galactose => alpha-D-glucose-1P (M00632)
* Und-P-alpha-L-Ara4N biosynthesis, UDP-Glc => UDP-L-Ara4FN => Und-P-alpha-L-Ara4N (M00761)
* Cytochrome o ubiquinol oxidase (M00417)
* UDP-Gal biosynthesis, Gal => UDP-Gal (M00554)
* Dissimilatory nitrate reduction, nitrate => ammonia (M00530)
* Trehalose biosynthesis, D-glucose-1P => trehalose (M00565)
* Isoleucine biosynthesis, threonine => 2-oxobutanoate => isoleucine (M00570)
* Pimeloyl-ACP biosynthesis, BioC-BioH pathway, malonyl-ACP => pimeloyl-ACP (M00572)
* Galacturonate degradation, bacteria, galacturonate => pyruvate + glyceraldehyde-3P (M00631)
* F-type ATPase, prokaryotes and chloroplasts (M00157)
* Phosphate acetyltransferase-acetate kinase pathway, acetyl-CoA => acetate (M00579)
* Leucine biosynthesis, 2-oxoisovalerate => 2-oxoisocaproate (M00432)
* Fatty acid biosynthesis, initiation (M00082)
* Fatty acid biosynthesis, elongation (M00083)
* CAM (Crassulacean acid metabolism), dark (M00168)
* Pyruvate oxidation, pyruvate => acetyl-CoA (M00307)
* beta-Oxidation (M00087)
* Phosphatidylethanolamine (PE) biosynthesis, PA => PS => PE (M00093)
* Nitrogen fixation, nitrogen => ammonia (M00175)
* Arginine biosynthesis, ornithine => arginine (M00844)
* Siroheme biosynthesis, glutamyl-tRNA => siroheme (M00846)
* Glycogen degradation, glycogen => glucose-6P (M00855)
* dTDP-L-Rha biosynthesis, Glc-1P => dTDP-L-Rha (M00793)
* Glycogen biosynthesis, glucose-1P => glycogen/starch (M00854)
* Arginine succinyltransferase pathway, arginine => glutamate (M00879)
* Lipoic acid biosynthesis, plants and bacteria, octanoyl-ACP => dihydrolipoyl-E2/H (M00881)
* Pyrimidine deoxyribonucleotide biosynthesis, UDP => dTTP (M00938)
* Proline degradation, proline => glutamate (M00970)
* UDP-GlcNAc biosynthesis, prokaryotes, Fru-6P => UDP-GlcNAc (M00909)
* Thiamine salvage pathway, HMP/HET => TMP (M00899)
* Ubiquinone biosynthesis, O2-independent, prokaryotes, chorismate (+ polyprenyl-PP) => ubiquinol (M00989)
* UDP-MurNAc biosynthesis, Fru-6P => UDP-MurNAc (M00995)
* GDP-L-Fuc biosynthesis, GDP-Man => GDP-L-Fuc (M01016)
* PreQ1 biosynthesis, GTP => 7-Aminomethyl-7-deazaguanine (M00988)
* UDP-GlcA/GalA biosynthesis, UDP-Glc => UDP-GlcA => UDP-GalA (M00999)
* UDP-ManNAcA biosynthesis, UDP-GlcNAc => UDP-ManNAcA (M01014)
* dTDP-D-Fuc4NAc biosynthesis, Glc-1P => dTDP-D-Fuc4NAc (M01025)
* GDP-Man biosynthesis, Fru-6P => GDP-Man (M01000)

[Related pathways]
* Glycolysis / Gluconeogenesis; Citrate cycle (TCA cycle); Pentose phosphate pathway; Pentose and glucuronate interconversions; Fructose and mannose metabolism; Galactose metabolism; Ascorbate and aldarate metabolism; Fatty acid biosynthesis; Fatty acid degradation; Ubiquinone and other terpenoid-quinone biosynthesis; Oxidative phosphorylation; Arginine biosynthesis; Purine metabolism; Pyrimidine metabolism; Alanine, aspartate and glutamate metabolism; Glycine, serine and threonine metabolism; Monobactam biosynthesis; Cysteine and methionine metabolism; Valine, leucine and isoleucine degradation; Valine, leucine and isoleucine biosynthesis; Lysine biosynthesis; Lysine degradation; Arginine and proline metabolism; Carbapenem biosynthesis; Histidine metabolism; Tyrosine metabolism; Phenylalanine metabolism; Chlorocyclohexane and chlorobenzene degradation; Benzoate degradation; Fluorobenzoate degradation; Tryptophan metabolism; Phenylalanine, tyrosine and tryptophan biosynthesis; Novobiocin biosynthesis; beta-Alanine metabolism; Taurine and hypotaurine metabolism; Phosphonate and phosphinate metabolism; Selenocompound metabolism; Cyanoamino acid metabolism; D-Amino acid metabolism; Glutathione metabolism; Starch and sucrose metabolism; Other glycan degradation; Amino sugar and nucleotide sugar metabolism; Streptomycin biosynthesis; Polyketide sugar unit biosynthesis; Acarbose and validamycin biosynthesis; Lipopolysaccharide biosynthesis; O-Antigen nucleotide sugar biosynthesis; O-Antigen repeat unit biosynthesis; Exopolysaccharide biosynthesis; Peptidoglycan biosynthesis; Teichoic acid biosynthesis; Glycerolipid metabolism; Inositol phosphate metabolism; Glycerophospholipid metabolism; Ether lipid metabolism; alpha-Linolenic acid metabolism; Sphingolipid metabolism; Pyruvate metabolism; Toluene degradation; Chloroalkane and chloroalkene degradation; Naphthalene degradation; Aminobenzoate degradation; Glyoxylate and dicarboxylate metabolism; Nitrotoluene degradation; Propanoate metabolism; Butanoate metabolism; C5-Branched dibasic acid metabolism; One carbon pool by folate; Methane metabolism; Carbon fixation by Calvin cycle; Other carbon fixation pathways; Thiamine metabolism; Riboflavin metabolism; Vitamin B6 metabolism; Nicotinate and nicotinamide metabolism; Pantothenate and CoA biosynthesis; Biotin metabolism; Lipoic acid metabolism; Folate biosynthesis; Porphyrin metabolism; Terpenoid backbone biosynthesis; Pinene, camphor and geraniol degradation; Nitrogen metabolism; Sulfur metabolism; Caprolactam degradation; Degradation of flavonoids; Biosynthesis of various plant secondary metabolites; Biosynthesis of unsaturated fatty acids; Biosynthesis of siderophore group nonribosomal peptides
